A KEGG organism pathway
Organism: Pseudomonas chlororaphis subsp. aurantiaca (Prokaryotes > Bacteria > other Gammaproteobacteria > Pseudomonas)
Derived from the reference map by orthology, which does not show that the pathway is active here.

[Reactions]
* Palmitoyl-CoA => Hexadecanoic acid. Palmitoyl-CoA + H2O <=> CoA + Hexadecanoic acid (R01274, EC 3.1.2.2, 3.1.2.20, 3.1.2.-). Catalysed by acyl-CoA thioesterase I: JM49_09550; acyl-CoA thioesterase II: JM49_04325; acyl-CoA thioesterase: JM49_00715.
* Stearoyl-CoA => Oleoyl-CoA. Stearoyl-CoA + 2 Ferrocytochrome b5 + Oxygen + 2 H+ <=> Oleoyl-CoA + 2 Ferricytochrome b5 + 2 H2O (R02222, EC 1.14.19.1). Catalysed by stearoyl-CoA desaturase (Delta-9 desaturase): JM49_29480.
* Palmitoyl-CoA => Palmitoleoyl-CoA. Palmitoyl-CoA + 2 Ferrocytochrome b5 + Oxygen + 2 H+ <=> Palmitoleoyl-CoA + 2 Ferricytochrome b5 + 2 H2O (R12173, EC 1.14.19.1). Catalysed by stearoyl-CoA desaturase (Delta-9 desaturase): JM49_29480.

This pathway is Biosynthesis of unsaturated fatty acids - Pseudomonas chlororaphis subsp. aurantiaca.
KEGG pathway pcp01040
Class: Metabolism > Lipid metabolism
